One subsystem of ec042 (PaulineGHG/aucomana), a genome-scale metabolic model of an organism or community that the file does not name: 5 reactions and 5 genes.

1. (2S,3R)-3-Hydroxybutane-1,2,3-tricarboxylate hydro-lyase
   (2R,3S)-2-methylisocitrate ⇌ cis-2-methylaconitate + H2O  (cytosol)
   Genes: EC042_0117

2. 2-methylcitrate dehydratase
   (2S,3S)-2-methylcitrate ⇌ cis-2-methylaconitate + H2O  (cytosol)
   Genes: EC042_0370

3. methylisocitrate lyase
   (2R,3S)-2-methylisocitrate ⇌ succinate + pyruvate  (cytosol)
   Genes: EC042_0367

4. propionate--coA ligase
   CoA + propanoate + ATP → propanoyl-CoA + diphosphate + AMP  (cytosol)
   Genes: EC042_0371

5. 2-methylcitrate synthase
   propanoyl-CoA + H2O + oxaloacetate ⇌ (2S,3S)-2-methylcitrate + CoA + H+  (cytosol)
   Genes: EC042_0369

Genes: EC042_0370, EC042_0369, EC042_0117, EC042_0367, EC042_0371

Subsystem: 2-methylcitrate cycle I